One subsystem of KBase model GCF_000195995.1, a genome-scale metabolic model of Salmonella enterica subsp. enterica serovar Typhi str. CT18: 11 reactions and 12 genes.
The model file names no subsystems; reactions are grouped by the subsystem or pathway that their identifiers have in BiGG, VMH, KEGG or MetaCyc, so a group may be only a fragment of its pathway.

- NAD + L-Malate ⇌ NADH + Oxaloacetate + H+ in the cytosol. (S)-malate:NAD+ oxidoreductase (EC 1.1.1.299, 1.1.1.37), encoded by STY3539.
- H2O + Acetyl-CoA + Oxaloacetate → CoA + H+ + Citrate in the cytosol. acetyl-CoA:oxaloacetate C-acetyltransferase (thioester-hydrolysing) (EC 2.3.3.1, 2.3.3.16, 2.3.3.3), encoded by STY0773.
- Citrate ⇌ H2O + cis-Aconitate in the cytosol. citrate hydro-lyase (cis-aconitate-forming) (EC 4.2.1.3, 4.2.1.4), encoded by STY0181 or STY1339.
- Isocitrate ⇌ H2O + cis-Aconitate in the cytosol. isocitrate hydro-lyase (cis-aconitate-forming) (EC 4.2.1.3), encoded by STY0181 or STY1339.
- ATP + CoA + Succinate ⇌ ADP + Phosphate + Succinyl-CoA in the cytosol. Succinate:CoA ligase (ADP-forming) (EC 6.2.1.5), encoded by STY0781 and STY0782.
- Succinyl-CoA + Dihydrolipoamide ⇌ CoA + S-Succinyldihydrolipoamide in the cytosol. succinyl-CoA:enzyme N6-(dihydrolipoyl)lysine S-succinyltransferase (EC 2.3.1.61), encoded by STY0780.
- Lipoamide + 3-Carboxy-1-hydroxypropyl-ThPP ⇌ TPP + S-Succinyldihydrolipoamide in the cytosol. 3-Carboxy-1-hydroxypropyl-ThPP:lipoamde (EC 1.2.4.2), encoded by STY0779.
- 2-Oxoglutarate + TPP + H+ → CO2 + 3-Carboxy-1-hydroxypropyl-ThPP in the cytosol. 2-Oxoglutarate:Thiamin diphosphate 2-oxidoreductase(decarboxylating (EC 1.2.4.2), encoded by STY0779.
- L-Malate ⇌ H2O + Fumarate in the cytosol. (S)-malate hydro-lyase (fumarate-forming) (EC 4.2.1.2), encoded by STY1654 or STY4499 or STY1653.
- NADP + Isocitrate ⇌ NADPH + H+ + Oxalosuccinate in the cytosol. Isocitrate:NADP+ oxidoreductase (decarboxylating) (EC 1.1.1.42), encoded by STY1278.
- H+ + Oxalosuccinate → CO2 + 2-Oxoglutarate in the cytosol. oxalosuccinate carboxy-lyase (2-oxoglutarate-forming) (EC 1.1.1.42, 4.1.1.-), encoded by STY1278.

Genes: STY1278, STY0779, STY0780, STY3539, STY0781, STY0782, STY1654, STY4499, STY1653, STY0181, STY1339, STY0773

Subsystem: Citrate cycle (TCA cycle)